# Protein export - Escherichia coli JJ1886
KEGG pathway ecoj03060
Organism: Escherichia coli JJ1886 (Prokaryotes > Bacteria > Enterobacteria > Escherichia)
Genes are placed on KEGG's reference pathway by orthology. The organism may not use every step.
Class: Genetic Information Processing > Folding, sorting and degradation

Genes
* secY (P423_18470): preprotein translocase subunit SecY [K03076]
* secE (P423_22075): preprotein translocase subunit SecE [K03073]
* secG (P423_17840): preprotein translocase subunit SecG [K03075]
* secD (P423_02075): preprotein translocase subunit SecD [K03072]
* P423_02080: preprotein translocase subunit SecF [K03074]
* yajC (P423_02070): preprotein translocase subunit YajC [K03210]
* P423_20570: membrane protein insertase [K03217]
* secA (P423_00505): preprotein translocase subunit SecA [K03070; EC 7.4.2.8]
* P423_20060: preprotein translocase subunit SecB [K03071]
* P423_00500: secretion monitor protein [K13301]
* P423_14255: signal recognition particle protein Srp54 [K03106; EC 3.6.5.4]
* P423_19275: cell division protein FtsY [K03110]
* tatA (P423_21330): preprotein translocase subunit TatA [K03116]
* P423_21335: translocase [K03117]
* P423_21340: twin-arginine protein translocation system subunit TatC [K03118]
* tatE (P423_03075): preprotein translocase subunit TatE [K03425]
* P423_14045: signal peptidase [K03100; EC 3.4.21.89]
* lspA (P423_00130): lipoprotein signal peptidase [K03101; EC 3.4.23.36]
